One subsystem of KBase model GCF_000046705.1, a genome-scale metabolic model of Bartonella henselae str. Houston-1: 3 reactions and 1 gene.
The model file names no subsystems; reactions are grouped by the subsystem or pathway that their identifiers have in BiGG, VMH, KEGG or MetaCyc, so a group may be only a fragment of its pathway.

1. ATP:propanoate adenylyltransferase, EC 6.2.1.1, 6.2.1.17
   PPi + Propionyladenylate => ATP + Propionate  (cytosol)
   Genes: BH_RS07755
   KEGG R01354

2. Propanoate:CoA ligase (ADP-forming), EC 6.2.1.13
   ATP + CoA + Propionate <=> ADP + Phosphate + Propionyl-CoA  (cytosol)
   Genes: BH_RS07755
   KEGG R00920

3. Propionyladenylate:CoA propionyltransferase, EC 6.2.1.1, 6.2.1.17
   CoA + Propionyladenylate => AMP + H+ + Propionyl-CoA  (cytosol)
   Genes: BH_RS07755
   KEGG R00926

Subsystem: Propanoate metabolism